Pathway: Chloroalkane and chloroalkene degradation - Rhodococcus sp. 21391
KEGG pathway rhzq00625
Organism: Rhodococcus sp. 21391 (Prokaryotes > Bacteria > Actinomycetota > Rhodococcus)
Genes are placed on KEGG's reference pathway by orthology. The organism may not use every step.
Only part of this genome's gene assignments is listed here.
Class: Metabolism > Xenobiotics biodegradation and metabolism

[Reactions]
Chloroacetaldehyde => Chloroacetic acid. Chloroacetaldehyde + NAD+ + H2O <=> Chloroacetic acid + NADH + H+ (R05286, EC 1.2.1.3). Catalysed by aldehyde dehydrogenase (NAD+): GO592_10530, GO592_11275, GO592_23695, GO592_32650, GO592_32750, GO592_34165, GO592_39385.
Chloroacetic acid => Glycolate. Chloroacetic acid + H2O <=> Glycolate + Hydrochloric acid (R05287, EC 3.8.1.2). Catalysed by 2-haloacid dehalogenase: GO592_12365.
trans-3-Chloro-2-propene-1-ol => trans-3-Chloroallyl aldehyde. trans-3-Chloro-2-propene-1-ol + NAD+ <=> trans-3-Chloroallyl aldehyde + NADH + H+ (R05233, EC 1.1.1.1). Catalysed by alcohol dehydrogenase, propanol-preferring: GO592_25775.
trans-3-Chloroallyl aldehyde => trans-3-Chloroacrylic acid. trans-3-Chloroallyl aldehyde + H2O <=> trans-3-Chloroacrylic acid + 2 H+ (R05237, EC 1.2.1.3). Catalysed by aldehyde dehydrogenase (NAD+): GO592_10530, GO592_11275, GO592_23695, GO592_32650, GO592_32750, GO592_34165, GO592_39385.
cis-3-Chloro-2-propene-1-ol => cis-3-Chloroallyl aldehyde. cis-3-Chloro-2-propene-1-ol + NAD+ <=> cis-3-Chloroallyl aldehyde + NADH + H+ (R05234, EC 1.1.1.1). Catalysed by alcohol dehydrogenase, propanol-preferring: GO592_25775.
cis-3-Chloroallyl aldehyde => cis-3-Chloroacrylic acid. cis-3-Chloroallyl aldehyde + H2O <=> cis-3-Chloroacrylic acid + 2 H+ (R05238, EC 1.2.1.3). Catalysed by aldehyde dehydrogenase (NAD+): GO592_10530, GO592_11275, GO592_23695, GO592_32650, GO592_32750, GO592_34165, GO592_39385.
